One subsystem of AGORA 1.03 Bacteroides sp. 1_1_14, a genome-scale metabolic model of Bacteroides sp. 1_1_14: 14 reactions and 15 genes.

reaction | equation | compartment | EC | gene rule | PMID
ATP phosphoribosyltransferase | ATP + 5-Phospho-alpha-D-ribose 1-diphosphate -> Diphosphate + 1-(5-Phosphoribosyl)-ATP | cytosol | 2.4.2.17 | 469585.3.peg.841 | -
phosphoribosyl-ATP pyrophosphatase | Water + 1-(5-Phosphoribosyl)-ATP -> proton + Diphosphate + 1-(5-Phosphoribosyl)-AMP | cytosol | 3.6.1.31 | 469585.3.peg.3113 | -
phosphoribosyl-AMP cyclohydrolase | Water + 1-(5-Phosphoribosyl)-AMP -> 1-(5-Phosphoribosyl)-5-[(5-phosphoribosylamino)methylideneamino]imidazole-4-carboxamide | cytosol | 3.5.4.19 | 469585.3.peg.3113 | -
1-(5-phosphoribosyl)-5-[(5-phosphoribosylamino)methylideneamino)imidazole-4-carboxamide isomerase | 1-(5-Phosphoribosyl)-5-[(5-phosphoribosylamino)methylideneamino]imidazole-4-carboxamide <-> 5-[(5-phospho-1-deoxyribulos-1-ylamino)methylideneamino]-1-(5-phosphoribosyl)imidazole-4-carboxamide | cytosol | 5.3.1.16 | 469585.3.peg.3111 | -
Imidazole-glycerol-3-phosphate synthase | L-glutamine + 5-[(5-phospho-1-deoxyribulos-1-ylamino)methylideneamino]-1-(5-phosphoribosyl)imidazole-4-carboxamide -> 5-Amino-1-(5-Phospho-D-ribosyl)imidazole-4-carboxamide + D-erythro-1-(Imidazol-4-yl)glycerol 3-phosphate + L-glutamate(1-) + proton | cytosol | 2.4.2.-, 4.1.3.-, 4.3.2. | 469585.3.peg.110 or 469585.3.peg.1550 or 469585.3.peg.3110 or 469585.3.peg.4884 | -
imidazoleglycerol-phosphate dehydratase | D-erythro-1-(Imidazol-4-yl)glycerol 3-phosphate -> Water + 3-(Imidazol-4-yl)-2-oxopropyl phosphate | cytosol | 4.2.1.19 | 469585.3.peg.844 | -
Histidinol-phosphate aminotransferase (EC 2.6.1.9) | 2-Oxoglutarate + L-Histidinol phosphate <-> L-glutamate(1-) + 3-(Imidazol-4-yl)-2-oxopropyl phosphate | cytosol | 2.6.1.9 | 469585.3.peg.843 | -
histidinol-phosphatase | Water + L-Histidinol phosphate -> L-Histidinol + hydrogenphosphate | cytosol | 3.1.3.15 | 469585.3.peg.102 or 469585.3.peg.3404 or 469585.3.peg.844 | -
histidinol dehydrogenase | Water + L-Histidinol + 2 Nicotinamide adenine dinucleotide -> 3 proton + L-histidine + 2 Nicotinamide adenine dinucleotide - reduced | cytosol | 1.1.1.23 | 469585.3.peg.842 | -
Histidase | L-histidine -> Ammonium + Urocanate | cytosol | - | 469585.3.peg.2874 | -
Urocanase | Water + Urocanate -> 4-Imidazolone-5-propanoate | cytosol | 4.2.1.49 | 469585.3.peg.2870 | -
Imidazolonepropionase | 4-Imidazolone-5-propanoate + Water -> N-Formimidoyl-L-glutamate + proton | cytosol | 3.5.2, 3.5.2.7 | 469585.3.peg.2872 | -
L-histidinol:NAD+ oxidoreductase | L-Histidinol + Nicotinamide adenine dinucleotide <-> proton + L-Histidinal + Nicotinamide adenine dinucleotide - reduced | cytosol | - | 469585.3.peg.842 | -
L-histidinal:NAD+ oxidoreductase | Water + L-Histidinal + Nicotinamide adenine dinucleotide -> 2 proton + L-histidine + Nicotinamide adenine dinucleotide - reduced | cytosol | - | 469585.3.peg.842 | -

Subsystem: Histidine metabolism